One subsystem of Oleispira_sp_MAG_04_testmultiplegenomes (TheMEMOLab/SalmonMicrobialGenomeAtlas_SMGA), a genome-scale metabolic model of an organism or community that the file does not name: 11 reactions and 8 genes.

1. Erythrose 4-phosphate dehydrogenase, EC 1.2.1.72
   D-Erythrose 4-phosphate + H2O + NAD+ <=> 4-Phospho-D-erythronate + 2 H+ + NADH  (cytosol)
   Genes: Oleispira_sp._MAG_04__testmultiplegenomes.RAST.CDS.3123

2. Erythronate 4-phosphate (4per) dehydrogenase, EC 1.1.1.290
   4-Phospho-D-erythronate + NAD+ <=> H+ + NADH + 2-Oxo-3-hydroxy-4-phosphobutanoate  (cytosol)
   Genes: Oleispira_sp._MAG_04__testmultiplegenomes.RAST.CDS.2467

3. O-Phospho-4-hydroxy-L-threonine:2-oxoglutarate aminotransferase, EC 2.6.1.52
   L-glutamate + 2-Oxo-3-hydroxy-4-phosphobutanoate <=> 2-Oxoglutarate + O-Phospho-4-hydroxy-L-threonine  (cytosol)
   Genes: Oleispira_sp._MAG_04__testmultiplegenomes.RAST.CDS.2232

4. 4-Hydroxy-L-threonine synthase, EC 4.2.3, 4.2.3.1
   H2O + O-Phospho-4-hydroxy-L-threonine => 4-Hydroxy-L-threonine + phosphate  (cytosol)
   Genes: Oleispira_sp._MAG_04__testmultiplegenomes.RAST.CDS.813

5. NAD-dependent threonine 4-phosphate dehydrogenase
   NAD+ + O-Phospho-4-hydroxy-L-threonine <=> 2-Amino-3-oxo-4-phosphonooxybutyrate + H+ + NADH  (cytosol)
   Genes: Oleispira_sp._MAG_04__testmultiplegenomes.RAST.CDS.2882

6. 4-(phosphonooxy)threonine:NAD oxidoreductase
   NAD+ + O-Phospho-4-hydroxy-L-threonine <=> 3-Amino-2-oxopropyl phosphate + CO2 + NADH  (cytosol)
   Genes: Oleispira_sp._MAG_04__testmultiplegenomes.RAST.CDS.2882

7. pyridoxine 5-phosphate synthase
   3-Amino-2-oxopropyl phosphate + 1-deoxy-D-xylulose 5-phosphate => 2 H2O + H+ + Pyridoxine 5-phosphate + phosphate  (cytosol)
   Genes: Oleispira_sp._MAG_04__testmultiplegenomes.RAST.CDS.3358

8. Pyridoxine 5-Phosphate Oxidase
   O2 + Pyridoxine 5-phosphate => Hydrogen peroxide + Pyridoxal 5-phosphate  (cytosol)
   Genes: Oleispira_sp._MAG_04__testmultiplegenomes.RAST.CDS.887

9. Pyridoxal 5-Phosphate Phosphatase, EC 3.1.3.74
   H2O + Pyridoxal 5-phosphate => phosphate + Pyridoxal  (cytosol)
   Genes: Oleispira_sp._MAG_04__testmultiplegenomes.RAST.CDS.188

10. pyridoxine 5-phosphate oxidase (anaerboic
   NAD+ + Pyridoxine 5-phosphate => H+ + NADH + Pyridoxal 5-phosphate  (cytosol)

11. Pyridoxamine 5-Phosphate Oxidase
   H2O + O2 + Pyridoxamine 5-phosphate => Hydrogen peroxide + Ammonium + Pyridoxal 5-phosphate  (cytosol)
   Genes: Oleispira_sp._MAG_04__testmultiplegenomes.RAST.CDS.887

Genes: Oleispira_sp._MAG_04__testmultiplegenomes.RAST.CDS.813, Oleispira_sp._MAG_04__testmultiplegenomes.RAST.CDS.3123, Oleispira_sp._MAG_04__testmultiplegenomes.RAST.CDS.2232, Oleispira_sp._MAG_04__testmultiplegenomes.RAST.CDS.887, Oleispira_sp._MAG_04__testmultiplegenomes.RAST.CDS.3358, Oleispira_sp._MAG_04__testmultiplegenomes.RAST.CDS.2467, Oleispira_sp._MAG_04__testmultiplegenomes.RAST.CDS.2882, Oleispira_sp._MAG_04__testmultiplegenomes.RAST.CDS.188

Subsystem: Vitamin B6 metabolism